# Cardiolipin Biosynthesis CL(15:0/18:1(11Z)/18:3(9Z,12Z,15Z)/20:4(5Z,8Z,11Z,14Z)) (SMP0098079, PW099102)

Organism: Drosophila melanogaster
Category: Metabolite Pathway / Metabolic

## Summary
Cardiolipin (CL) is an important component of the inner mitochondrial membrane where it constitutes about 20% of the total lipid composition. It is essential for the optimal function of numerous enzymes that are involved in mitochondrial energy metabolism (Wikipedia). Cardiolipin biosynthesis occurs mainly in the mitochondria, but there also exists an alternative synthesis route for CDP-diacylglycerol that takes place in the endoplasmic reticulum. This second route may supplement this pathway. All membrane-localized enzymes are coloured dark green in the image. First, dihydroxyacetone phosphate (or glycerone phosphate) from glycolysis is used by the cytosolic enzyme glycerol-3-phosphate dehydrogenase [NAD(+)] to synthesize sn-glycerol 3-phosphate. Second, the mitochondrial outer membrane enzyme glycerol-3-phosphate acyltransferase esterifies an acyl-group to the sn-1 position of sn-glycerol 3-phosphate to form 1-acyl-sn-glycerol 3-phosphate (lysophosphatidic acid or LPA). Third, the enzyme 1-acyl-sn-glycerol-3-phosphate acyltransferase converts LPA into phosphatidic acid (PA or 1,2-diacyl-sn-glycerol 3-phosphate) by esterifying an acyl-group to the sn-2 position of the glycerol backbone. PA is then transferred to the inner mitochondrial membrane to continue cardiolipin synthesis. Fourth, magnesium-dependent phosphatidate cytidylyltransferase catalyzes the conversion of PA into CDP-diacylglycerol. Fifth, CDP-diacylglycerol--glycerol-3-phosphate 3-phosphatidyltransferase synthesizes phosphatidylglycerophosphate (PGP). Sixth, phosphatidylglycerophosphatase and protein-tyrosine phosphatase dephosphorylates PGP to form phosphatidylglycerol (PG). Last, cardiolipin synthase catalyzes the synthesis of cardiolipin by transferring a phosphatidyl group from a second CDP-diacylglycerol to PG. It requires a divalent metal cation cofactor.

## Reactions and transport
1. NADH + Dihydroxyacetone phosphate + Hydrogen Ion => NAD + Glycerol 3-phosphate; catalyst: Glycerol-3-phosphate dehydrogenase [NAD(+)], cytoplasmic (Gpdh)
2. Pentadecanoyl-CoA + Glycerol 3-phosphate => Coenzyme A + LPA(15:0/0:0); catalyst: BcDNA.GH07066 (mino)
3. LPA(15:0/0:0) + cis-Vaccenoyl-CoA => Coenzyme A + PA(15:0/18:1(11Z)); catalyst: 1-acyl-sn-glycerol-3-phosphate acyltransferase (Agpat1)
4. Transport: PA(15:0/18:1(11Z)) [Mitochondrial Outer Membrane] => PA(15:0/18:1(11Z)) [Mitochondrial Inner Membrane]
5. Cytidine triphosphate + PA(15:0/18:1(11Z)) => Pyrophosphate + CDP-DG(15:0/18:1(11Z)); catalyst: Phosphatidate cytidylyltransferase (CdsA-RA); EC 2.7.7.41
6. Glycerol 3-phosphate + CDP-DG(15:0/18:1(11Z)) => Cytidine monophosphate + PGP(15:0/18:1(11Z)); catalyst: CDP-diacylglycerol--glycerol-3-phosphate 3-phosphatidyltransferase (PL D); EC 2.7.8.5
7. Water + PGP(15:0/18:1(11Z)) => PG(15:0/18:1(11Z)) + Phosphate; catalyst: Phosphatidylglycerophosphatase and protein-tyrosine phosphatase 1 (PTPMT1)
8. CDP-DG(18:3(9Z,12Z,15Z)/20:4(5Z,8Z,11Z,14Z)) + PG(15:0/18:1(11Z)) => Cytidine monophosphate + CL(15:0/18:1(11Z)/18:3(9Z,12Z,15Z)/20:4(5Z,8Z,11Z,14Z)); catalyst: Probable cardiolipin synthase (CMP-forming) (CLS)

## Linked pathways
Glycolysis via Dihydroxyacetone phosphate

## Proteins
Phosphatidate cytidylyltransferase (CdsA-RA, B6IDT4); BcDNA.GH07066 (mino, Q9Y137); 1-acyl-sn-glycerol-3-phosphate acyltransferase (Agpat1, Q9VYJ4); Glycerol-3-phosphate dehydrogenase [NAD(+)], cytoplasmic (Gpdh, Q9VML0); CDP-diacylglycerol--glycerol-3-phosphate 3-phosphatidyltransferase (PL D, Q9VE36); Phosphatidylglycerophosphatase and protein-tyrosine phosphatase 1 (PTPMT1, Q9VCI6); Probable cardiolipin synthase (CMP-forming) (CLS, Q9VBN4)

## Metabolites
CDP-DG(15:0/18:1(11Z)); CDP-DG(18:3(9Z,12Z,15Z)/20:4(5Z,8Z,11Z,14Z)); CL(15:0/18:1(11Z)/18:3(9Z,12Z,15Z)/20:4(5Z,8Z,11Z,14Z)); Coenzyme A; Cytidine monophosphate; Cytidine triphosphate; Dihydroxyacetone phosphate; Glycerol 3-phosphate; Hydrogen Ion; LPA(15:0/0:0); NAD; NADH; PA(15:0/18:1(11Z)); PG(15:0/18:1(11Z)); PGP(15:0/18:1(11Z)); Pentadecanoyl-CoA; Phosphate; Pyrophosphate; Water; cis-Vaccenoyl-CoA

## References
PMID 21676256, PMID 22409430, PMID 21985965, PMID 10731132, PMID 12537568, PMID 12537572